Sulfur metabolism in Ruminococcus bromii 2 (metagenomic species pangenome msp_0045)
Subsystem of Gut microbiome atlas model msp_0045, a genome-scale metabolic model of Ruminococcus bromii 2 (metagenomic species pangenome msp_0045). It holds 7 reactions.
The model file names no subsystems; reactions are grouped by the subsystem or pathway that their identifiers have in BiGG, VMH, KEGG or MetaCyc, so a group may be only a fragment of its pathway.

- H2O + 3-phosphoadenylylsulfate → Phosphate + H+ + APS in the cytosol. 3'-Phospho-5'-adenylyl sulfate 3'(2')-phosphohydrolase (EC 3.1.3.7), no gene assigned.
- APS + FADH2 → FAD + AMP + Sulfite in the cytosol. AMP,sulfite:(FAD) oxidoreductase (EC 1.8.99.2), no gene assigned.
- H2O + O2 + Sulfite → H2O2 + Sulfate + H+ in the cytosol. Sulfite:oxygen oxidoreductase (EC 1.8.3.1), no gene assigned.
- 3 NADPH + 4 H+ + Sulfite → 3 H2O + 3 NADP + H2S in the cytosol. hydrogen-sulfide:NADP+ oxidoreductase (EC 1.8.1.2, 1.8.2.2), no gene assigned.
- 6 H+ + Sulfite + 6 Reducedferredoxin → 3 H2O + H2S + 6 Oxidizedferredoxin in the cytosol. Hydrogen-sulfide:ferredoxin oxidoreductase (EC 1.8.7.1), no gene assigned.
- H2O + O2 + S → H+ + Sulfite in the cytosol. Sulfur:oxygen oxidoreductase (EC 1.13.11.18), no gene assigned.
- 3-phosphoadenylylsulfate + trdrd → Adenosine 3-5-bisphosphate + Sulfite + trdox in the cytosol. adenosine 3',5'-bisphosphate,sulfite:oxidized-thioredoxin oxidoreductase (EC 1.8.4.8), no gene assigned.